Fatty acid metabolism - Teichococcus cervicalis
KEGG pathway rcv01212
Organism: Teichococcus cervicalis (Prokaryotes > Bacteria > Alphaproteobacteria > Roseomonas)
Genes are placed on KEGG's reference pathway by orthology. The organism may not use every step.
Class: Pathway map

Fatty acid biosynthesis, elongation (module M00083, complete in this genome)
1) Acetyl-[acyl-carrier protein] + Malonyl-[acyl-carrier protein] => Acetoacetyl-[acp]. Acetyl-[acyl-carrier protein] + Malonyl-[acyl-carrier protein] <=> Acetoacetyl-[acp] + CO2 + Acyl-carrier protein (R04355, EC 2.3.1.179). Catalysed by 3-oxoacyl-[acyl-carrier-protein] synthase II: fabF (PFY06_03760).
2) Acetoacetyl-[acp] => (3R)-3-Hydroxybutanoyl-[acyl-carrier protein]. (3R)-3-Hydroxybutanoyl-[acyl-carrier protein] + NADP+ <=> Acetoacetyl-[acp] + NADPH + H+ (R04533, EC 1.1.1.100). Catalysed by 3-oxoacyl-[acyl-carrier protein] reductase: fabG (PFY06_03750), PFY06_07180, PFY06_11175, PFY06_11360, PFY06_13565, PFY06_20295.
3) (3R)-3-Hydroxybutanoyl-[acyl-carrier protein] => But-2-enoyl-[acyl-carrier protein]. (3R)-3-Hydroxybutanoyl-[acyl-carrier protein] <=> But-2-enoyl-[acyl-carrier protein] + H2O (R04428, EC 4.2.1.59). Catalysed by 3-hydroxyacyl-[acyl-carrier-protein] dehydratase: fabZ (PFY06_12400).
4) But-2-enoyl-[acyl-carrier protein] => Butyryl-[acp]. Butyryl-[acp] + NAD+ <=> But-2-enoyl-[acyl-carrier protein] + NADH + H+ (R04429, EC 1.3.1.9). Catalysed by enoyl-[acyl-carrier protein] reductase I: fabI (PFY06_01970); enoyl-[acyl-carrier protein] reductase II: PFY06_07880. Alternatively: Butyryl-[acp] + NADP+ <=> But-2-enoyl-[acyl-carrier protein] + NADPH + H+ (R04430, EC 1.3.1.10). Catalysed by enoyl-[acyl-carrier protein] reductase I: fabI.
5) Butyryl-[acp] + Malonyl-[acyl-carrier protein] => 3-Oxohexanoyl-[acp]. Butyryl-[acp] + Malonyl-[acyl-carrier protein] <=> 3-Oxohexanoyl-[acp] + CO2 + Acyl-carrier protein (R04952, EC 2.3.1.179). Catalysed by 3-oxoacyl-[acyl-carrier-protein] synthase II: fabF.
6) 3-Oxohexanoyl-[acp] => (3R)-3-Hydroxyhexanoyl-[acyl-carrier protein]. (3R)-3-Hydroxyhexanoyl-[acyl-carrier protein] + NADP+ <=> 3-Oxohexanoyl-[acp] + NADPH + H+ (R04953, EC 1.1.1.100). Catalysed by 3-oxoacyl-[acyl-carrier protein] reductase: fabG, PFY06_07180, PFY06_11175, PFY06_11360, PFY06_13565, PFY06_20295.
7) (3R)-3-Hydroxyhexanoyl-[acyl-carrier protein] => trans-Hex-2-enoyl-[acp]. (3R)-3-Hydroxyhexanoyl-[acyl-carrier protein] <=> trans-Hex-2-enoyl-[acp] + H2O (R04954, EC 4.2.1.59). Catalysed by 3-hydroxyacyl-[acyl-carrier-protein] dehydratase: fabZ.
8) trans-Hex-2-enoyl-[acp] => Hexanoyl-[acp]. Hexanoyl-[acp] + NAD+ <=> trans-Hex-2-enoyl-[acp] + NADH + H+ (R04955, EC 1.3.1.9). Catalysed by enoyl-[acyl-carrier protein] reductase I: fabI; enoyl-[acyl-carrier protein] reductase II: PFY06_07880. Alternatively: Hexanoyl-[acp] + NADP+ <=> trans-Hex-2-enoyl-[acp] + NADPH + H+ (R04956, EC 1.3.1.10). Catalysed by enoyl-[acyl-carrier protein] reductase I: fabI.
9) Hexanoyl-[acp] + Malonyl-[acyl-carrier protein] => 3-Oxooctanoyl-[acp]. Hexanoyl-[acp] + Malonyl-[acyl-carrier protein] <=> 3-Oxooctanoyl-[acp] + CO2 + Acyl-carrier protein (R04957, EC 2.3.1.179). Catalysed by 3-oxoacyl-[acyl-carrier-protein] synthase II: fabF.
10) 3-Oxooctanoyl-[acp] => (3R)-3-Hydroxyoctanoyl-[acyl-carrier protein]. (3R)-3-Hydroxyoctanoyl-[acyl-carrier protein] + NADP+ <=> 3-Oxooctanoyl-[acp] + NADPH + H+ (R04536, EC 1.1.1.100). Catalysed by 3-oxoacyl-[acyl-carrier protein] reductase: fabG, PFY06_07180, PFY06_11175, PFY06_11360, PFY06_13565, PFY06_20295.
11) (3R)-3-Hydroxyoctanoyl-[acyl-carrier protein] => trans-Oct-2-enoyl-[acp]. (3R)-3-Hydroxyoctanoyl-[acyl-carrier protein] <=> trans-Oct-2-enoyl-[acp] + H2O (R04537, EC 4.2.1.59). Catalysed by 3-hydroxyacyl-[acyl-carrier-protein] dehydratase: fabZ.
12) trans-Oct-2-enoyl-[acp] => Octanoyl-[acp]. Octanoyl-[acp] + NAD+ <=> trans-Oct-2-enoyl-[acp] + NADH + H+ (R04958, EC 1.3.1.9). Catalysed by enoyl-[acyl-carrier protein] reductase I: fabI; enoyl-[acyl-carrier protein] reductase II: PFY06_07880. Alternatively: Octanoyl-[acp] + NADP+ <=> trans-Oct-2-enoyl-[acp] + NADPH + H+ (R04959, EC 1.3.1.10). Catalysed by enoyl-[acyl-carrier protein] reductase I: fabI.
13) Octanoyl-[acp] + Malonyl-[acyl-carrier protein] => 3-Oxodecanoyl-[acp]. Octanoyl-[acp] + Malonyl-[acyl-carrier protein] <=> 3-Oxodecanoyl-[acp] + CO2 + Acyl-carrier protein (R04960, EC 2.3.1.179). Catalysed by 3-oxoacyl-[acyl-carrier-protein] synthase II: fabF.
14) 3-Oxodecanoyl-[acp] => (3R)-3-Hydroxydecanoyl-[acyl-carrier protein]. (3R)-3-Hydroxydecanoyl-[acyl-carrier protein] + NADP+ <=> 3-Oxodecanoyl-[acp] + NADPH (R04534, EC 1.1.1.100). Catalysed by 3-oxoacyl-[acyl-carrier protein] reductase: fabG, PFY06_07180, PFY06_11175, PFY06_11360, PFY06_13565, PFY06_20295.
15) (3R)-3-Hydroxydecanoyl-[acyl-carrier protein] => trans-Dec-2-enoyl-[acp]. (3R)-3-Hydroxydecanoyl-[acyl-carrier protein] <=> trans-Dec-2-enoyl-[acp] + H2O (R04535, EC 4.2.1.59). Catalysed by 3-hydroxyacyl-[acyl-carrier-protein] dehydratase: fabZ.
16) trans-Dec-2-enoyl-[acp] => Decanoyl-[acp]. Decanoyl-[acp] + NAD+ <=> trans-Dec-2-enoyl-[acp] + NADH + H+ (R04961, EC 1.3.1.9). Catalysed by enoyl-[acyl-carrier protein] reductase I: fabI; enoyl-[acyl-carrier protein] reductase II: PFY06_07880. Alternatively: Decanoyl-[acp] + NADP+ <=> trans-Dec-2-enoyl-[acp] + NADPH + H+ (R04962, EC 1.3.1.10). Catalysed by enoyl-[acyl-carrier protein] reductase I: fabI.
17) Decanoyl-[acp] + Malonyl-[acyl-carrier protein] => 3-Oxododecanoyl-[acp]. Decanoyl-[acp] + Malonyl-[acyl-carrier protein] <=> 3-Oxododecanoyl-[acp] + CO2 + Acyl-carrier protein (R04963, EC 2.3.1.179). Catalysed by 3-oxoacyl-[acyl-carrier-protein] synthase II: fabF.
18) 3-Oxododecanoyl-[acp] => (3R)-3-Hydroxydodecanoyl-[acyl-carrier protein]. (3R)-3-Hydroxydodecanoyl-[acyl-carrier protein] + NADP+ <=> 3-Oxododecanoyl-[acp] + NADPH + H+ (R04964, EC 1.1.1.100). Catalysed by 3-oxoacyl-[acyl-carrier protein] reductase: fabG, PFY06_07180, PFY06_11175, PFY06_11360, PFY06_13565, PFY06_20295.
19) (3R)-3-Hydroxydodecanoyl-[acyl-carrier protein] => trans-Dodec-2-enoyl-[acp]. (3R)-3-Hydroxydodecanoyl-[acyl-carrier protein] <=> trans-Dodec-2-enoyl-[acp] + H2O (R04965, EC 4.2.1.59). Catalysed by 3-hydroxyacyl-[acyl-carrier-protein] dehydratase: fabZ.
20) trans-Dodec-2-enoyl-[acp] => Dodecanoyl-[acyl-carrier protein]. Dodecanoyl-[acyl-carrier protein] + NAD+ <=> trans-Dodec-2-enoyl-[acp] + NADH + H+ (R04724, EC 1.3.1.9). Catalysed by enoyl-[acyl-carrier protein] reductase I: fabI; enoyl-[acyl-carrier protein] reductase II: PFY06_07880. Alternatively: Dodecanoyl-[acyl-carrier protein] + NADP+ <=> trans-Dodec-2-enoyl-[acp] + NADPH + H+ (R04725, EC 1.3.1.10). Catalysed by enoyl-[acyl-carrier protein] reductase I: fabI.
21) Dodecanoyl-[acyl-carrier protein] + Malonyl-[acyl-carrier protein] => 3-Oxotetradecanoyl-[acp]. Dodecanoyl-[acyl-carrier protein] + Malonyl-[acyl-carrier protein] <=> 3-Oxotetradecanoyl-[acp] + CO2 + Acyl-carrier protein (R04726, EC 2.3.1.179). Catalysed by 3-oxoacyl-[acyl-carrier-protein] synthase II: fabF.
22) 3-Oxotetradecanoyl-[acp] => (3R)-3-Hydroxytetradecanoyl-[acyl-carrier protein]. (3R)-3-Hydroxytetradecanoyl-[acyl-carrier protein] + NADP+ <=> 3-Oxotetradecanoyl-[acp] + NADPH + H+ (R04566, EC 1.1.1.100). Catalysed by 3-oxoacyl-[acyl-carrier protein] reductase: fabG, PFY06_07180, PFY06_11175, PFY06_11360, PFY06_13565, PFY06_20295.
23) (3R)-3-Hydroxytetradecanoyl-[acyl-carrier protein] => trans-Tetradec-2-enoyl-[acp]. (3R)-3-Hydroxytetradecanoyl-[acyl-carrier protein] <=> trans-Tetradec-2-enoyl-[acp] + H2O (R04568, EC 4.2.1.59). Catalysed by 3-hydroxyacyl-[acyl-carrier-protein] dehydratase: fabZ.
24) trans-Tetradec-2-enoyl-[acp] => Tetradecanoyl-[acp]. Tetradecanoyl-[acp] + NAD+ <=> trans-Tetradec-2-enoyl-[acp] + NADH + H+ (R04966, EC 1.3.1.9). Catalysed by enoyl-[acyl-carrier protein] reductase I: fabI; enoyl-[acyl-carrier protein] reductase II: PFY06_07880. Alternatively: Tetradecanoyl-[acp] + NADP+ <=> trans-Tetradec-2-enoyl-[acp] + NADPH + H+ (R04967, EC 1.3.1.10). Catalysed by enoyl-[acyl-carrier protein] reductase I: fabI.
25) Tetradecanoyl-[acp] + Malonyl-[acyl-carrier protein] => 3-Oxohexadecanoyl-[acp]. Tetradecanoyl-[acp] + Malonyl-[acyl-carrier protein] <=> 3-Oxohexadecanoyl-[acp] + CO2 + Acyl-carrier protein (R04968, EC 2.3.1.179). Catalysed by 3-oxoacyl-[acyl-carrier-protein] synthase II: fabF.
26) 3-Oxohexadecanoyl-[acp] => (3R)-3-Hydroxypalmitoyl-[acyl-carrier protein]. (3R)-3-Hydroxypalmitoyl-[acyl-carrier protein] + NADP+ <=> 3-Oxohexadecanoyl-[acp] + NADPH + H+ (R04543, EC 1.1.1.100). Catalysed by 3-oxoacyl-[acyl-carrier protein] reductase: fabG, PFY06_07180, PFY06_11175, PFY06_11360, PFY06_13565, PFY06_20295.
27) (3R)-3-Hydroxypalmitoyl-[acyl-carrier protein] => trans-Hexadec-2-enoyl-[acp]. (3R)-3-Hydroxypalmitoyl-[acyl-carrier protein] <=> trans-Hexadec-2-enoyl-[acp] + H2O (R04544, EC 4.2.1.59). Catalysed by 3-hydroxyacyl-[acyl-carrier-protein] dehydratase: fabZ.
28) trans-Hexadec-2-enoyl-[acp] => Hexadecanoyl-[acp]. Hexadecanoyl-[acp] + NAD+ <=> trans-Hexadec-2-enoyl-[acp] + NADH + H+ (R04969, EC 1.3.1.9). Catalysed by enoyl-[acyl-carrier protein] reductase I: fabI; enoyl-[acyl-carrier protein] reductase II: PFY06_07880. Alternatively: Hexadecanoyl-[acp] + NADP+ <=> trans-Hexadec-2-enoyl-[acp] + NADPH + H+ (R04970, EC 1.3.1.10). Catalysed by enoyl-[acyl-carrier protein] reductase I: fabI.

beta-Oxidation (module M00087, complete in this genome)
1) Palmitoyl-CoA => trans-Hexadec-2-enoyl-CoA. Palmitoyl-CoA + FAD <=> trans-Hexadec-2-enoyl-CoA + FADH2 (R01279, EC 1.3.8.7). Catalysed by acyl-CoA dehydrogenase: PFY06_10010, PFY06_10040, PFY06_11980, PFY06_16455, PFY06_16465.
2) trans-Hexadec-2-enoyl-CoA <=> (S)-3-Hydroxyhexadecanoyl-CoA. (S)-3-Hydroxyhexadecanoyl-CoA <=> trans-Hexadec-2-enoyl-CoA + H2O (R04738, EC 4.2.1.17). Catalysed by enoyl-CoA hydratase: PFY06_17375.
3) (S)-3-Hydroxyhexadecanoyl-CoA <=> 3-Oxopalmitoyl-CoA. (S)-3-Hydroxyhexadecanoyl-CoA + NAD+ <=> 3-Oxopalmitoyl-CoA + NADH + H+ (R04737, EC 1.1.1.35). Catalysed by 3-hydroxyacyl-CoA dehydrogenase: PFY06_02210.
4) 3-Oxopalmitoyl-CoA <=> Tetradecanoyl-CoA + Acetyl-CoA. Reaction R03991. No gene is listed for this step.
5) Tetradecanoyl-CoA => trans-Tetradec-2-enoyl-CoA. Tetradecanoyl-CoA + FAD <=> trans-Tetradec-2-enoyl-CoA + FADH2 (R03990, EC 1.3.8.7). Catalysed by acyl-CoA dehydrogenase: PFY06_10010, PFY06_10040, PFY06_11980, PFY06_16455, PFY06_16465.
6) trans-Tetradec-2-enoyl-CoA <=> (S)-3-Hydroxytetradecanoyl-CoA. (S)-3-Hydroxytetradecanoyl-CoA <=> trans-Tetradec-2-enoyl-CoA + H2O (R04740, EC 4.2.1.17). Catalysed by enoyl-CoA hydratase: PFY06_17375.
7) (S)-3-Hydroxytetradecanoyl-CoA <=> 3-Oxotetradecanoyl-CoA. (S)-3-Hydroxytetradecanoyl-CoA + NAD+ <=> 3-Oxotetradecanoyl-CoA + NADH (R04739, EC 1.1.1.35). Catalysed by 3-hydroxyacyl-CoA dehydrogenase: PFY06_02210.
8) 3-Oxotetradecanoyl-CoA <=> Lauroyl-CoA + Acetyl-CoA. Reaction R03858. No gene is listed for this step.
9) Lauroyl-CoA => 2-trans-Dodecenoyl-CoA. Lauroyl-CoA + FAD <=> 2-trans-Dodecenoyl-CoA + FADH2 (R03857, EC 1.3.8.7). Catalysed by acyl-CoA dehydrogenase: PFY06_10010, PFY06_10040, PFY06_11980, PFY06_16455, PFY06_16465.
10) 2-trans-Dodecenoyl-CoA <=> (S)-3-Hydroxydodecanoyl-CoA. (S)-3-Hydroxydodecanoyl-CoA <=> 2-trans-Dodecenoyl-CoA + H2O (R04170, EC 4.2.1.17). Catalysed by enoyl-CoA hydratase: PFY06_17375.
11) (S)-3-Hydroxydodecanoyl-CoA <=> 3-Oxododecanoyl-CoA. (S)-3-Hydroxydodecanoyl-CoA + NAD+ <=> 3-Oxododecanoyl-CoA + NADH + H+ (R04741, EC 1.1.1.35). Catalysed by 3-hydroxyacyl-CoA dehydrogenase: PFY06_02210.
12) 3-Oxododecanoyl-CoA <=> Decanoyl-CoA + Acetyl-CoA. Reaction R04742. No gene is listed for this step.
13) Decanoyl-CoA => trans-Dec-2-enoyl-CoA. Decanoyl-CoA + FAD <=> trans-Dec-2-enoyl-CoA + FADH2 (R04754, EC 1.3.8.7). Catalysed by acyl-CoA dehydrogenase: PFY06_10010, PFY06_10040, PFY06_11980, PFY06_16455, PFY06_16465.
14) trans-Dec-2-enoyl-CoA <=> (S)-Hydroxydecanoyl-CoA. (S)-Hydroxydecanoyl-CoA <=> trans-Dec-2-enoyl-CoA + H2O (R04744, EC 4.2.1.17). Catalysed by enoyl-CoA hydratase: PFY06_17375.
15) (S)-Hydroxydecanoyl-CoA <=> 3-Oxodecanoyl-CoA. (S)-Hydroxydecanoyl-CoA + NAD+ <=> 3-Oxodecanoyl-CoA + NADH + H+ (R04743, EC 1.1.1.35). Catalysed by 3-hydroxyacyl-CoA dehydrogenase: PFY06_02210.
16) 3-Oxodecanoyl-CoA <=> Octanoyl-CoA + Acetyl-CoA. Reaction R03778. No gene is listed for this step.
17) Octanoyl-CoA => trans-Oct-2-enoyl-CoA. Octanoyl-CoA + FAD <=> trans-Oct-2-enoyl-CoA + FADH2 (R03777, EC 1.3.8.7). Catalysed by acyl-CoA dehydrogenase: PFY06_10010, PFY06_10040, PFY06_11980, PFY06_16455, PFY06_16465.
18) trans-Oct-2-enoyl-CoA <=> (S)-3-Hydroxyoctanoyl-CoA. (S)-3-Hydroxyoctanoyl-CoA <=> trans-Oct-2-enoyl-CoA + H2O (R04746, EC 4.2.1.17). Catalysed by enoyl-CoA hydratase: PFY06_17375.
19) (S)-3-Hydroxyoctanoyl-CoA <=> 3-Oxooctanoyl-CoA. (S)-3-Hydroxyoctanoyl-CoA + NAD+ <=> 3-Oxooctanoyl-CoA + NADH + H+ (R04745, EC 1.1.1.35). Catalysed by 3-hydroxyacyl-CoA dehydrogenase: PFY06_02210.
20) 3-Oxooctanoyl-CoA <=> Hexanoyl-CoA + Acetyl-CoA. Reaction R04747. No gene is listed for this step.
21) Hexanoyl-CoA => trans-Hex-2-enoyl-CoA. Hexanoyl-CoA + FAD <=> trans-Hex-2-enoyl-CoA + FADH2 (R04751, EC 1.3.8.7). Catalysed by acyl-CoA dehydrogenase: PFY06_10010, PFY06_10040, PFY06_11980, PFY06_16455, PFY06_16465.
22) trans-Hex-2-enoyl-CoA <=> (S)-Hydroxyhexanoyl-CoA. (S)-Hydroxyhexanoyl-CoA <=> trans-Hex-2-enoyl-CoA + H2O (R04749, EC 4.2.1.17). Catalysed by enoyl-CoA hydratase: PFY06_17375.
23) (S)-Hydroxyhexanoyl-CoA <=> 3-Oxohexanoyl-CoA. (S)-Hydroxyhexanoyl-CoA + NAD+ <=> 3-Oxohexanoyl-CoA + NADH + H+ (R04748, EC 1.1.1.35). Catalysed by 3-hydroxyacyl-CoA dehydrogenase: PFY06_02210.
24) 3-Oxohexanoyl-CoA <=> Butanoyl-CoA + Acetyl-CoA. Acetyl-CoA + Butanoyl-CoA <=> CoA + 3-Oxohexanoyl-CoA (R01177, EC 2.3.1.9). Catalysed by acetyl-CoA C-acetyltransferase: PFY06_02220, PFY06_04130, PFY06_16485, PFY06_17695.
25) Butanoyl-CoA <=> Crotonoyl-CoA. Butanoyl-CoA + FAD <=> FADH2 + Crotonoyl-CoA (R01175, EC 1.3.8.7). Catalysed by acyl-CoA dehydrogenase: PFY06_10010, PFY06_10040, PFY06_11980, PFY06_16455, PFY06_16465.
26) Crotonoyl-CoA <=> (S)-3-Hydroxybutanoyl-CoA. (S)-3-Hydroxybutanoyl-CoA <=> Crotonoyl-CoA + H2O (R03026, EC 4.2.1.17). Catalysed by enoyl-CoA hydratase: PFY06_17375.
27) (S)-3-Hydroxybutanoyl-CoA <=> Acetoacetyl-CoA. (S)-3-Hydroxybutanoyl-CoA + NAD+ <=> Acetoacetyl-CoA + NADH + H+ (R01975, EC 1.1.1.35). Catalysed by 3-hydroxyacyl-CoA dehydrogenase: PFY06_02210.
28) Acetoacetyl-CoA <=> Acetyl-CoA. 2 Acetyl-CoA <=> CoA + Acetoacetyl-CoA (R00238, EC 2.3.1.9). Catalysed by acetyl-CoA C-acetyltransferase: PFY06_02220, PFY06_04130, PFY06_16485, PFY06_17695.

Fatty acid biosynthesis, initiation (module M00082, complete in this genome)
1) Acetyl-CoA => Malonyl-CoA. ATP + Acetyl-CoA + HCO3- <=> ADP + Orthophosphate + Malonyl-CoA (R00742, EC 6.4.1.2). Catalysed by acetyl-CoA carboxylase, biotin carboxylase subunit: accC (PFY06_16755); acetyl-CoA carboxylase carboxyl transferase subunit alpha: PFY06_05055; acetyl-CoA carboxylase carboxyl transferase subunit beta: accD (PFY06_16210); acetyl-CoA carboxylase biotin carboxyl carrier protein: accB (PFY06_16760).
2) Malonyl-CoA => Malonyl-[acyl-carrier protein]. Malonyl-CoA + Acyl-carrier protein <=> CoA + Malonyl-[acyl-carrier protein] (R01626, EC 2.3.1.39). Catalysed by [acyl-carrier-protein] S-malonyltransferase: fabD (PFY06_03745).
3) From the substrate of step 1: Acetyl-CoA => Acetyl-[acyl-carrier protein]. Reaction R01624. No gene is listed for this step.
4) Acetyl-[acyl-carrier protein] + Malonyl-[acyl-carrier protein] => Acetoacetyl-[acp]. Reaction R04355 (fabF), as in step 1 of module M00083.
  Alternative to steps 3-4: Acetyl-CoA + Malonyl-[acyl-carrier protein] => Acetoacetyl-[acp]. Acetyl-CoA + Malonyl-[acyl-carrier protein] <=> Acetoacetyl-[acp] + CoA + CO2 (R10707, EC 2.3.1.180). Catalysed by 3-oxoacyl-[acyl-carrier-protein] synthase III: PFY06_09250.

Further reactions
  Hexadecanoic acid => Palmitoyl-CoA. ATP + Hexadecanoic acid + CoA <=> AMP + Palmitoyl-CoA + Diphosphate (R01280, EC 6.2.1.3). Catalysed by long-chain-fatty-acid---CoA ligase: PFY06_02215, PFY06_07805.
  Hexadecanoyl-[acp] => 3-Oxostearoyl-[acp]. Hexadecanoyl-[acp] + Malonyl-[acyl-carrier protein] <=> 3-Oxostearoyl-[acp] + Acyl-carrier protein + CO2 (R07762, EC 2.3.1.179). Catalysed by 3-oxoacyl-[acyl-carrier-protein] synthase II: fabF.
  3-Oxostearoyl-[acp] => (3R)-3-Hydroxyoctadecanoyl-[acyl-carrier protein]. 3-Oxostearoyl-[acp] + NADPH + H+ <=> (3R)-3-Hydroxyoctadecanoyl-[acyl-carrier protein] + NADP+ (R07763, EC 1.1.1.100). Catalysed by 3-oxoacyl-[acyl-carrier protein] reductase: fabG, PFY06_07180, PFY06_11175, PFY06_11360, PFY06_13565, PFY06_20295.
  (3R)-3-Hydroxyoctadecanoyl-[acyl-carrier protein] => (2E)-Octadecenoyl-[acp]. (3R)-3-Hydroxyoctadecanoyl-[acyl-carrier protein] <=> (2E)-Octadecenoyl-[acp] + H2O (R07764, EC 2.3.1.-, 4.2.1.-). Catalysed by 3-hydroxyacyl-[acyl-carrier-protein] dehydratase: fabZ.
  (2E)-Octadecenoyl-[acp] => Octadecanoyl-[acyl-carrier protein]. (2E)-Octadecenoyl-[acp] + NADH + H+ <=> Octadecanoyl-[acyl-carrier protein] + NAD+ (R07765, EC 1.3.1.9). Catalysed by enoyl-[acyl-carrier protein] reductase I: fabI; enoyl-[acyl-carrier protein] reductase II: PFY06_07880.

Modules complete in this genome
  beta-Oxidation, acyl-CoA synthesis (M00086)
  Fatty acid biosynthesis, initiation (M00082)
  Fatty acid biosynthesis, elongation (M00083)
  beta-Oxidation (M00087)
